Model Exported from COBRA Toolbox (Robaina/cgem_galapagos): Cysteine and methionine metabolism
Organism: Prochlorococcus marinus subsp. pastoris str. CCMP1986
19 reactions and 16 genes.

1. S-Adenosyl-L-homocysteine hydrolase
   2 H2O + S-Adenosyl-L-homocysteine => L-Homocysteine + Adenosine  (cytoplasm)
   Genes: COBRAProtein530

2. 5-Methyltetrahydrofolate:L-homocysteine S-methyltransferase
   L-Homocysteine + 5-Methyltetrahydrofolate => L-Methionine + Tetrahydrofolate  (cytoplasm)
   Genes: COBRAProtein313

3. ATP:L-methionine S-adenosyltransferase
   H2O + ATP + L-Methionine => Orthophosphate + Diphosphate + S-Adenosyl-L-methionine  (cytoplasm)
   Genes: COBRAProtein130

4. S-adenosyl-L-methionine carboxy-lyase [(5-deoxy-5-adenosyl)(3-aminopropyl)methylsulfonium-forming]
   S-Adenosyl-L-methionine + H+ => CO2 + S-Adenosylmethioninamine  (cytoplasm)
   Genes: COBRAProtein508

5. S-adenosylmethioninamine:putrescine 3-aminopropyltransferase
   Putrescine + S-Adenosylmethioninamine => H+ + 5-Methylthioadenosine + Spermidine  (cytoplasm)
   Genes: COBRAProtein550

6. S-methyl-5-thioadenosine:phosphate S-methyl-5-thio-alpha-D-ribosyl-transferase
   5-Methylthioadenosine => Adenine + S-Methyl-5-thio-D-ribose  (cytoplasm)
   Genes: COBRAProtein126

7. S-adenosylmethioninamine:spermidine 3-aminopropyltransferase
   Spermidine + S-Adenosylmethioninamine => H+ + 5-Methylthioadenosine + Spermine  (cytoplasm)
   Genes: COBRAProtein550

8. L-cystathionine L-homocysteine-lyase
   H2O + L-Cystathionine <=> Ammonia + Pyruvate + L-Homocysteine  (cytoplasm)
   Genes: COBRAProtein162

9. O-acetyl-L-homoserine:hydrogen sulfide S-(3-amino-3-carboxypropyl)transferase
   Acetate + L-Homocysteine => Hydrogen sulfide + O-Acetyl-L-homoserine  (cytoplasm)
   Genes: COBRAProtein251

10. L-Cysteine hydrogen-sulfide-lyase
   H2O + L-Cysteine <=> Ammonia + Pyruvate + Hydrogen sulfide  (cytoplasm)
   Genes: COBRAProtein63 and COBRAProtein162 and COBRAProtein318

11. O3-acetyl-L-serine:hydrogen-sulfide 2-amino-2-carboxyethyltransferase
   Hydrogen sulfide + O-Acetyl-L-serine => Acetate + L-Cysteine  (cytoplasm)
   Genes: COBRAProtein37 and COBRAProtein158 and COBRAProtein251

12. O-Acetyl-L-homoserine succinate-lyase
   L-Cysteine + O-Acetyl-L-homoserine <=> Acetate + L-Cystathionine  (cytoplasm)
   Genes: COBRAProtein159 and COBRAProtein160

13. L-cystathionine cysteine-lyase
   L-Cystathionine <=> L-Cysteine + 2-Aminobut-2-enoate  (cytoplasm)
   Genes: COBRAProtein160

14. 2-Aminobut-2-enoate aminohydrolase
   H2O + 2-Aminobut-2-enoate <=> Ammonia + 2-Oxobutanoate  (cytoplasm)

15. L-cysteine:NAD+ oxidoreductase
   NAD+ + 2 L-Cysteine <=> NADH + H+ + L-Cystine  (cytoplasm)

16. O4-succinyl-L-homoserine:hydrogen sulfide S-(3-amino-3-carboxypropyl)transferase
   Hydrogen sulfide + O-Succinyl-L-homoserine => Succinate + L-Homocysteine  (cytoplasm)
   Genes: COBRAProtein252

17. O-acetyl-L-homoserine acetate-lyase (L-homocysteine forming)
   H+ + Thiosulfate + Thioredoxin + O-Acetyl-L-homoserine => Acetate + Sulfite + L-Homocysteine + Thioredoxin disulfide  (cytoplasm)
   Genes: COBRAProtein159 and COBRAProtein160

18. acetyl-CoA:L-serine O-acetyltransferase
   L-Serine + Acetyl_CoA <=> CoA + O-Acetyl-L-serine  (cytoplasm)
   Genes: COBRAProtein533

19. O-Succinyl-L-homoserine succinate-lyase
   H2O + O-Succinyl-L-homoserine => Ammonia + Succinate + 2-Oxobutanoate  (cytoplasm)
   Genes: COBRAProtein159 and COBRAProtein160

Genes: COBRAProtein130, COBRAProtein508, COBRAProtein530, COBRAProtein533, COBRAProtein63, COBRAProtein162, COBRAProtein318, COBRAProtein37, COBRAProtein158, COBRAProtein251, COBRAProtein313, COBRAProtein159, COBRAProtein160, COBRAProtein252, COBRAProtein126, COBRAProtein550